Purine metabolism in an organism or community that the file does not name
Subsystem of bin37.mdl (vicru93/Community-scale-metabolic-modelling-in-AD), a genome-scale metabolic model of an organism or community that the file does not name. It holds 44 reactions and 59 genes.
The model file names no subsystems; reactions are grouped by the subsystem or pathway that their identifiers have in BiGG, VMH, KEGG or MetaCyc, so a group may be only a fragment of its pathway.

- H2O + XTP → PPi + 2 H+ + XMP in the cytosol. XTP pyrophosphohydrolase (EC 3.6.1.19, 3.6.1.66, 3.6.1.-), encoded by bin37.fa_assembly.RAST.CDS.387. Rhea 28611, 28613; KEGG R02720; MetaNetX MNXR138659, MNXR102051.
- H2O + ATP + L-Glutamine + XMP → PPi + AMP + L-Glutamate + 3 H+ + GMP in the cytosol. Xanthosine-5'-phosphate:L-glutamine amido-ligase (AMP-forming) (EC 6.3.5.2), encoded by (bin37.fa_assembly.RAST.CDS.894 and bin37.fa_assembly.RAST.CDS.894_mRNA) or (bin37.fa_assembly.RAST.CDS.2296 and bin37.fa_assembly.RAST.CDS.2296_mRNA). Rhea 11683, 11681; KEGG R01231; MetaNetX MNXR138486, MNXR100384.
- H2O + GMP → Phosphate + Guanosine in the cytosol. Guanosine 5'-monophosphate phosphohydrolase (EC 3.1.3.5), encoded by (bin37.fa_assembly.RAST.CDS.1498 and bin37.fa_assembly.RAST.CDS.1498_mRNA) or (bin37.fa_assembly.RAST.CDS.1800 and bin37.fa_assembly.RAST.CDS.1800_mRNA). Rhea 27717, 27715; KEGG R01227; MetaNetX MNXR100381.
- ATP + Guanosine → ADP + H+ + GMP in the cytosol. ATP:guanosine 5'-phosphotransferase (EC 2.7.1.73), encoded by bin37.fa_assembly.RAST.CDS.303. Rhea 27713, 27711; KEGG R01228; MetaNetX MNXR100432.
- ATP + H+ + GMP → ADP + GDP in the cytosol. ATP:GMP phosphotransferase (EC 2.7.4.8), no gene assigned. Rhea 20783; KEGG R00332; MetaNetX MNXR100144.
- H2O + XMP → Phosphate + Xanthosine in the cytosol. Xanthosine 5'-phosphate phosphohydrolase (EC 3.1.3.5), encoded by (bin37.fa_assembly.RAST.CDS.1498 and bin37.fa_assembly.RAST.CDS.1498_mRNA) or (bin37.fa_assembly.RAST.CDS.1800 and bin37.fa_assembly.RAST.CDS.1800_mRNA). Rhea 28531, 28533; KEGG R02719; MetaNetX MNXR102029, MNXR138658.
- H2O + NAD + IMP ⇌ NADH + H+ + XMP in the cytosol. IMP:NAD+ oxidoreductase (EC 1.1.1.205), encoded by bin37.fa_assembly.RAST.CDS.2500. Rhea 11711; KEGG R01130; MetaNetX MNXR138530, MNXR100830.
- H2O + H+ + Adenine → NH3 + HYXN in the cytosol. Adenine aminohydrolase (EC 3.5.4.2), encoded by bin37.fa_assembly.RAST.CDS.947 and bin37.fa_assembly.RAST.CDS.947_mRNA. Rhea 23689, 23691; KEGG R01244; MetaNetX MNXR95443.
- H2O + dGMP → Phosphate + Deoxyguanosine in the cytosol. 2'-Deoxyguanosine 5'-monophosphate phosphohydrolase (EC 3.1.3.5), encoded by (bin37.fa_assembly.RAST.CDS.1498 and bin37.fa_assembly.RAST.CDS.1498_mRNA) or (bin37.fa_assembly.RAST.CDS.1800 and bin37.fa_assembly.RAST.CDS.1800_mRNA). Rhea 29382; KEGG R01968; MetaNetX MNXR102038.
- GTP + trdrd → H2O + dGTP + trdox in the cytosol. 2'-Deoxyguanosine 5'-triphosphate:oxydized-thioredoxin 2'-oxidoreductase (EC 1.17.4.2), encoded by bin37.fa_assembly.RAST.CDS.512 and bin37.fa_assembly.RAST.CDS.512_mRNA and bin37.fa_assembly.RAST.CDS.2184 and bin37.fa_assembly.RAST.CDS.2184_mRNA and bin37.fa_assembly.RAST.CDS.1869 and bin37.fa_assembly.RAST.CDS.1869_mRNA. KEGG R02020; MetaNetX MNXR104073.
- Pyruvate + dGTP ⇌ Phosphoenolpyruvate + H+ + dGDP in the cytosol. dGTP:pyruvate 2-O-phosphotransferase (EC 2.7.1.40), encoded by bin37.fa_assembly.RAST.CDS.1448_mRNA and bin37.fa_assembly.RAST.CDS.2259 and bin37.fa_assembly.RAST.CDS.2259_mRNA and bin37.fa_assembly.RAST.CDS.1448. Rhea 30794; KEGG R01858; MetaNetX MNXR95613.
- Pyruvate + dATP ⇌ Phosphoenolpyruvate + H+ + dADP in the cytosol. dATP:pyruvate 2-O-phosphotransferase (EC 2.7.1.40), encoded by bin37.fa_assembly.RAST.CDS.1448_mRNA and bin37.fa_assembly.RAST.CDS.2259 and bin37.fa_assembly.RAST.CDS.2259_mRNA and bin37.fa_assembly.RAST.CDS.1448. Rhea 30730; KEGG R01138; MetaNetX MNXR97145.
- ATP + dADP ⇌ ADP + dATP in the cytosol. ATP:dADP phosphotransferase (EC 2.7.4.6), encoded by bin37.fa_assembly.RAST.CDS.918_mRNA and bin37.fa_assembly.RAST.CDS.918. Rhea 27675, 27677; KEGG R01137; MetaNetX MNXR101940.
- ATP + dGDP ⇌ ADP + dGTP in the cytosol. ATP:dGDP phosphotransferase (EC 2.7.4.6), encoded by bin37.fa_assembly.RAST.CDS.918_mRNA and bin37.fa_assembly.RAST.CDS.918. Rhea 27693, 27691; KEGG R01857; MetaNetX MNXR96118.
- ATP + GDP ⇌ ADP + GTP in the cytosol. ATP:GDP phosphotransferase (EC 2.7.4.6), encoded by bin37.fa_assembly.RAST.CDS.918_mRNA and bin37.fa_assembly.RAST.CDS.918. Rhea 27689, 27687; KEGG R00330; MetaNetX MNXR96119.
- H2O + AMP → Phosphate + Adenosine in the cytosol. Adenosine 5'-monophosphate phosphohydrolase (EC 3.1.3.5), encoded by (bin37.fa_assembly.RAST.CDS.1498 and bin37.fa_assembly.RAST.CDS.1498_mRNA) or (bin37.fa_assembly.RAST.CDS.1800 and bin37.fa_assembly.RAST.CDS.1800_mRNA). Rhea 29376, 29378; KEGG R00183; MetaNetX MNXR102037.
- 5-phosphoribosyl-5-carboxyaminoimidazole ⇌ 5'-Phosphoribosyl-4-carboxy-5-aminoimidazole in the cytosol. 5-carboxyamino-1-(5-phospho-D-ribosyl)imidazole carboxymutase (EC 5.4.99.18), encoded by bin37.fa_assembly.RAST.CDS.246_mRNA and bin37.fa_assembly.RAST.CDS.246. Rhea 13196, 13194; KEGG R07405; MetaNetX MNXR95645.
- ATP + L-Aspartate + 5'-Phosphoribosyl-4-carboxy-5-aminoimidazole → ADP + Phosphate + H+ + SAICAR in the cytosol. 1-(5-Phosphoribosyl)-5-amino-4-carboxyimidazole:L-aspartate ligase (ADP-forming) (EC 6.3.2.6), encoded by bin37.fa_assembly.RAST.CDS.1505 and bin37.fa_assembly.RAST.CDS.1505_mRNA. Rhea 22631, 22629; KEGG R04591; MetaNetX MNXR103158, MNXR108987.
- SAICAR ⇌ H+ + Fumarate + AICAR in the cytosol. 1-(5'-Phosphoribosyl)-5-amino-4-(N-succinocarboxamide)-imidazole AMP-lyase (EC 4.3.2.2), encoded by bin37.fa_assembly.RAST.CDS.356. Rhea 23923; KEGG R04559; MetaNetX MNXR95494, MNXR108966.
- Adenylosuccinate ⇌ AMP + Fumarate in the cytosol. N6-(1,2-dicarboxyethyl)AMP AMP-lyase (fumarate-forming) (EC 4.3.2.2), encoded by bin37.fa_assembly.RAST.CDS.356 or bin37.fa_assembly.RAST.CDS.356. Rhea 16856; KEGG R01083; MetaNetX MNXR140008, MNXR95493.
- PPi + H+ + AICAR ⇌ PRPP + 5-Amino-4-imidazolecarboxyamide in the cytosol. 1-(5'-Phosphoribosyl)-5-amino-4-imidazolecarboxamide:pyrophosphate phosphoribosyltransferase (EC 2.4.2.7), encoded by bin37.fa_assembly.RAST.CDS.1109 and bin37.fa_assembly.RAST.CDS.1109_mRNA. Rhea 31138; KEGG R04378; MetaNetX MNXR95483.
- PRPP + Adenine → PPi + AMP + H+ in the cytosol. AMP:diphosphate phospho-D-ribosyltransferase (EC 2.4.2.7, 2.4.2.8), encoded by bin37.fa_assembly.RAST.CDS.1109 and bin37.fa_assembly.RAST.CDS.1109_mRNA. Rhea 16612; KEGG R00190; MetaNetX MNXR95482.
- H2O + L-Glutamine + PRPP → PPi + L-Glutamate + H+ + 5-Phosphoribosylamine in the cytosol. 5-phosphoribosylamine:diphosphate phospho-alpha-D-ribosyltransferase (glutamate-amidating) (EC 2.4.2.14), encoded by bin37.fa_assembly.RAST.CDS.1584_mRNA and bin37.fa_assembly.RAST.CDS.1584. Rhea 14908; KEGG R01072; MetaNetX MNXR100287.
- ATP + Glycine + 5-Phosphoribosylamine → ADP + Phosphate + H+ + GAR in the cytosol. 5-Phospho-D-ribosylamine:glycine ligase (ADP-forming) (EC 6.3.4.13), encoded by bin37.fa_assembly.RAST.CDS.167_mRNA and bin37.fa_assembly.RAST.CDS.1178_mRNA and bin37.fa_assembly.RAST.CDS.1178 and bin37.fa_assembly.RAST.CDS.167. Rhea 17456; KEGG R04144; MetaNetX MNXR103139.
- 10-Formyltetrahydrofolate + GAR ⇌ H+ + Tetrahydrofolate + N-Formyl-GAR in the cytosol. 10-Formyltetrahydrofolate:5'-phosphoribosylglycinamide formyltransferase (EC 2.1.2.2), encoded by bin37.fa_assembly.RAST.CDS.812_mRNA and bin37.fa_assembly.RAST.CDS.812. Rhea 15056; KEGG R04325; MetaNetX MNXR139268.
- 10-Formyltetrahydrofolate + AICAR ⇌ Tetrahydrofolate + FAICAR in the cytosol. 10-Formyltetrahydrofolate:5'-phosphoribosyl-5-amino-4-imidazolecarboxamide formyltransferase (EC 2.1.2.3), encoded by bin37.fa_assembly.RAST.CDS.173. Rhea 22195; KEGG R04560; MetaNetX MNXR139287.
- H2O + IMP ⇌ FAICAR in the cytosol. IMP 1,2-hydrolase (decyclizing) (EC 2.1.2.3, 3.5.4.10), encoded by bin37.fa_assembly.RAST.CDS.173. Rhea 18448; KEGG R01127; MetaNetX MNXR100783.
- H2O + ATP + L-Glutamine + N-Formyl-GAR → ADP + Phosphate + L-Glutamate + H+ + 5'-Phosphoribosylformylglycinamidine in the cytosol. 5'-Phosphoribosylformylglycinamide:L-glutamine amido-ligase (ADP-forming) (EC 6.3.5.3), encoded by bin37.fa_assembly.RAST.CDS.2198 and bin37.fa_assembly.RAST.CDS.1507_mRNA and bin37.fa_assembly.RAST.CDS.507_mRNA and bin37.fa_assembly.RAST.CDS.507 and bin37.fa_assembly.RAST.CDS.2198_mRNA and bin37.fa_assembly.RAST.CDS.1507 and bin37.fa_assembly.RAST.CDS.1506_mRNA and bin37.fa_assembly.RAST.CDS.1506. Rhea 17132; KEGG R04463; MetaNetX MNXR139278, MNXR108904.
- ATP + 5'-Phosphoribosylformylglycinamidine → ADP + Phosphate + H+ + AIR in the cytosol. 2-(Formamido)-N1-(5-phosphoribosyl)acetamidine cyclo-ligase (ADP-forming) (EC 6.3.3.1), encoded by bin37.fa_assembly.RAST.CDS.1578_mRNA and bin37.fa_assembly.RAST.CDS.1578. Rhea 23033, 23035; KEGG R04208; MetaNetX MNXR139261, MNXR108734.
- ATP + IDP ⇌ ADP + ITP in the cytosol. ATP:IDP phosphotransferase (EC 2.7.4.6), encoded by bin37.fa_assembly.RAST.CDS.918_mRNA and bin37.fa_assembly.RAST.CDS.918. Rhea 30350; KEGG R00722; MetaNetX MNXR101941.
- H2O + ITP → PPi + 2 H+ + IMP in the cytosol. Inosine 5'-triphosphate pyrophosphohydrolase (EC 3.6.1.19, 3.6.1.-, 3.6.1.8), encoded by bin37.fa_assembly.RAST.CDS.387. Rhea 29402, 29400; KEGG R00720; MetaNetX MNXR102056.
- GTP + L-Aspartate + IMP → Phosphate + GDP + 2 H+ + Adenylosuccinate in the cytosol. IMP:L-aspartate ligase (GDP-forming) (EC 6.3.4.4), encoded by bin37.fa_assembly.RAST.CDS.782_mRNA and bin37.fa_assembly.RAST.CDS.782. Rhea 15756, 15754; KEGG R01135; MetaNetX MNXR140004, MNXR95495.
- H2O + IMP → Phosphate + Inosine in the cytosol. Inosine 5'-monophosphate phosphohydrolase (EC 3.1.3.99, 3.1.3.5), encoded by (bin37.fa_assembly.RAST.CDS.1498 and bin37.fa_assembly.RAST.CDS.1498_mRNA) or (bin37.fa_assembly.RAST.CDS.1800 and bin37.fa_assembly.RAST.CDS.1800_mRNA). Rhea 27721, 27719; KEGG R01126; MetaNetX MNXR102030.
- ATP + Inosine → ADP + H+ + IMP in the cytosol. ATP:inosine 5'-phosphotransferase (EC 2.7.1.73), encoded by bin37.fa_assembly.RAST.CDS.303. Rhea 21143, 21141; KEGG R01131; MetaNetX MNXR100845.
- Pyruvate + GTP → GDP + Phosphoenolpyruvate + H+ in the cytosol. GTP:pyruvate 2-O-phosphotransferase (EC 2.7.1.40), encoded by bin37.fa_assembly.RAST.CDS.1448_mRNA and bin37.fa_assembly.RAST.CDS.2259 and bin37.fa_assembly.RAST.CDS.2259_mRNA and bin37.fa_assembly.RAST.CDS.1448. Rhea 30298; KEGG R00430; MetaNetX MNXR100460.
- ATP → PPi + H+ + cAMP in the cytosol. ATP diphosphate-lyase (cyclizing; 3',5'-cyclic-AMP-forming) (EC 4.6.1.1), encoded by bin37.fa_assembly.RAST.CDS.2516_mRNA and bin37.fa_assembly.RAST.CDS.2516 and bin37.fa_assembly.RAST.CDS.1725 and bin37.fa_assembly.RAST.CDS.1725_mRNA. Rhea 15392, 15390; KEGG R00089; MetaNetX MNXR95444.
- H2O + dAMP → Phosphate + Deoxyadenosine in the cytosol. 2'-Deoxyadenosine 5'-monophosphate phosphohydrolase (EC 3.1.3.5), encoded by (bin37.fa_assembly.RAST.CDS.1498 and bin37.fa_assembly.RAST.CDS.1498_mRNA) or (bin37.fa_assembly.RAST.CDS.1800 and bin37.fa_assembly.RAST.CDS.1800_mRNA). Rhea 29374; KEGG R02088; MetaNetX MNXR102036.
- GDP + trdrd → H2O + dGDP + trdox in the cytosol. 2'-Deoxyguanosine 5'-diphosphate:oxidized-thioredoxin 2'-oxidoreductase (EC 1.17.4.1), encoded by bin37.fa_assembly.RAST.CDS.1423 and bin37.fa_assembly.RAST.CDS.1481. Rhea 28032, 28033; KEGG R02019; MetaNetX MNXR104062.
- ATP + dIDP ⇌ ADP + dITP in the cytosol. ATP:dIDP phosphotransferase (EC 2.7.4.6), encoded by bin37.fa_assembly.RAST.CDS.918_mRNA and bin37.fa_assembly.RAST.CDS.918. Rhea 30942; KEGG R03530; MetaNetX MNXR101934.
- H2O + dITP → PPi + 2 H+ + dIMP in the cytosol. 2'-Deoxyinosine-5'-triphosphate pyrophosphohydrolase (EC 3.6.1.19, 3.6.1.-), encoded by bin37.fa_assembly.RAST.CDS.387. Rhea 28343, 28345; KEGG R03531; MetaNetX MNXR102050.
- ATP + trdrd → H2O + dATP + trdox in the cytosol. 2'-Deoxyadenosine 5'-triphosphate:oxydized-thioredoxin 2'-oxidoreductase (EC 1.17.4.2), encoded by bin37.fa_assembly.RAST.CDS.512 and bin37.fa_assembly.RAST.CDS.512_mRNA and bin37.fa_assembly.RAST.CDS.2184 and bin37.fa_assembly.RAST.CDS.2184_mRNA and bin37.fa_assembly.RAST.CDS.1869 and bin37.fa_assembly.RAST.CDS.1869_mRNA. KEGG R02014; MetaNetX MNXR104070.
- 5-Hydroxy-2-oxo-4-ureido-2,5-dihydro-1H-imidazole-5-carboxylate → CO2 + (R)-Allantoin in the cytosol. rxn04457, no gene assigned. KEGG R06605; MetaNetX MNXR110387.
- ATP + H2O → ADP + Phosphate + H+ in the cytosol. ATP hydrolysis (EC 3.6.3.52, 3.6.4.6, 3.6.3.20, 3.6.4.12, 3.6.3.23, 3.6.1.8, 3.6.3.38, 3.6.3.19, 3.6.3.42, 3.6.3.12, 3.6.3.1, 3.6.4.5, 3.6.3.29, 3.6.3.25, 3.6.3.2, 3.6.3.47, 3.6.3.32, 3.6.3.33, 3.6.1.15, 3.6.3.4, 3.6.3.10, 3.6.3.28, 3.6.3.8, 3.6.3.9, 3.6.4.3, 3.6.3.24, 3.6.3.41, 3.6.3.30, 3.6.3.15, 3.6.4.11, 3.6.3.35, 3.6.3.48, 3.6.3.5, 3.6.3.53, 3.6.4.9, 3.6.3.54, 3.6.3.16, 3.6.3.6, 3.6.1.5, 3.6.4.4, 3.6.3.37, 3.6.3.22, 3.6.3.55, 3.6.3.7, 3.6.3.18, 3.6.3.21, 3.6.4.8, 3.6.3.17, 3.6.1.3, 3.6.3.11, 3.6.3.3, 3.6.3.46, 3.6.3.49, 3.6.3.50, 3.6.4.13, 3.6.3.40, 3.6.4.7, 3.6.3.36, 3.6.3.34, 3.6.3.26, 3.6.3.44, 3.6.3.27, 3.6.4.10, 3.6.3.39, 3.6.4.1, 3.6.4.2, 3.6.3.43, 3.6.3.31, 3.6.3.51, 3.6.3.14), no gene assigned. Rhea 24129, 15184; KEGG R00086, R10531; MetaNetX MNXR96131, MNXR104732.
- Adenosine 3-5-bisphosphate + Sulfate + 2 H+ → H2O + 3-phosphoadenylylsulfate in the cytosol. 3'-phosphoadenylyl-sulfate sulfohydrolase (EC 3.6.2.2, 3.6.1.9), no gene assigned. Rhea 11235; KEGG R00507; MetaNetX MNXR102378.

Genes: bin37.fa_assembly.RAST.CDS.356, bin37.fa_assembly.RAST.CDS.1109, bin37.fa_assembly.RAST.CDS.1109_mRNA, bin37.fa_assembly.RAST.CDS.387, bin37.fa_assembly.RAST.CDS.947, bin37.fa_assembly.RAST.CDS.947_mRNA, bin37.fa_assembly.RAST.CDS.1498, bin37.fa_assembly.RAST.CDS.1498_mRNA, bin37.fa_assembly.RAST.CDS.1800, bin37.fa_assembly.RAST.CDS.1800_mRNA, bin37.fa_assembly.RAST.CDS.1448_mRNA, bin37.fa_assembly.RAST.CDS.2259, bin37.fa_assembly.RAST.CDS.2259_mRNA, bin37.fa_assembly.RAST.CDS.1448, bin37.fa_assembly.RAST.CDS.894, bin37.fa_assembly.RAST.CDS.894_mRNA, bin37.fa_assembly.RAST.CDS.2296, bin37.fa_assembly.RAST.CDS.2296_mRNA, bin37.fa_assembly.RAST.CDS.512, bin37.fa_assembly.RAST.CDS.512_mRNA, bin37.fa_assembly.RAST.CDS.2184, bin37.fa_assembly.RAST.CDS.2184_mRNA, bin37.fa_assembly.RAST.CDS.1869, bin37.fa_assembly.RAST.CDS.1869_mRNA, bin37.fa_assembly.RAST.CDS.1584_mRNA, bin37.fa_assembly.RAST.CDS.1584, bin37.fa_assembly.RAST.CDS.918_mRNA, bin37.fa_assembly.RAST.CDS.918, bin37.fa_assembly.RAST.CDS.782_mRNA, bin37.fa_assembly.RAST.CDS.782, bin37.fa_assembly.RAST.CDS.1505, bin37.fa_assembly.RAST.CDS.1505_mRNA, bin37.fa_assembly.RAST.CDS.173, bin37.fa_assembly.RAST.CDS.246_mRNA, bin37.fa_assembly.RAST.CDS.246, bin37.fa_assembly.RAST.CDS.167_mRNA, bin37.fa_assembly.RAST.CDS.1178_mRNA, bin37.fa_assembly.RAST.CDS.1178, bin37.fa_assembly.RAST.CDS.167, bin37.fa_assembly.RAST.CDS.303, bin37.fa_assembly.RAST.CDS.2516_mRNA, bin37.fa_assembly.RAST.CDS.2516, bin37.fa_assembly.RAST.CDS.1725, bin37.fa_assembly.RAST.CDS.1725_mRNA, bin37.fa_assembly.RAST.CDS.1578_mRNA, bin37.fa_assembly.RAST.CDS.1578, bin37.fa_assembly.RAST.CDS.2500, bin37.fa_assembly.RAST.CDS.2198, bin37.fa_assembly.RAST.CDS.1507_mRNA, bin37.fa_assembly.RAST.CDS.507_mRNA, bin37.fa_assembly.RAST.CDS.507, bin37.fa_assembly.RAST.CDS.2198_mRNA, bin37.fa_assembly.RAST.CDS.1507, bin37.fa_assembly.RAST.CDS.1506_mRNA, bin37.fa_assembly.RAST.CDS.1506, bin37.fa_assembly.RAST.CDS.1423, bin37.fa_assembly.RAST.CDS.1481, bin37.fa_assembly.RAST.CDS.812_mRNA, bin37.fa_assembly.RAST.CDS.812